One subsystem of AGORA2 Escherichia coli O113 H21 str CL 3, a genome-scale metabolic model of Escherichia coli O113 H21 str CL 3, version 2.01: 12 reactions and 7 genes.

1. Cytosine Deaminase, EC 3.5.4.1
   cytosine + Water + proton => Ammonium + uracil  (cytosol)
   Genes: KEM_RS0105785
   Rhea 20608; KEGG R00974; MetaNetX MNXR96927

2. Pyrimidine-Nucleoside Phosphorylase (Uracil), EC 2.4.2.2, 2.4.2.3
   hydrogenphosphate + Uridine <=> alpha-D-Ribose 1-phosphate + uracil  (cytosol)
   Genes: KEM_RS0109575
   Rhea 24391; KEGG R01876; MetaNetX MNXR103377

3. DUTP Diphosphatase, EC 3.6.1.-, 3.6.1.23, 3.6.1.9
   dUTP + Water => dUMP + proton + Diphosphate  (cytosol)
   Genes: KEM_RS0101540
   Rhea 10251; KEGG R02100; MetaNetX MNXR97822

4. 5-Nucleotidase (dUMP), EC 3.1.3.5, 3.1.3.89
   dUMP + Water => Deoxyuridine + hydrogenphosphate  (cytosol)
   Genes: KEM_RS0106480 or KEM_RS0111440
   Rhea 29358; KEGG R02102; MetaNetX MNXR102028

5. 5-Methylcytosine aminohydrolase, EC 3.5.4.1
   5-Methylcytosine + Water + proton => Ammonium + Thymine  (cytosol)
   Genes: KEM_RS0105785
   MetaNetX MNXR83288

6. Thymidine Phosphorylase, EC 2.4.2.2, 2.4.2.4
   hydrogenphosphate + Thymidine <=> 2-Deoxy-D-ribose 1-phosphate + Thymine  (cytosol)
   Genes: KEM_RS0124305
   KEGG R01570; MetaNetX MNXR104887

7. 5-Nucleotidase (UMP), EC 3.1.3.5
   Water + UMP => hydrogenphosphate + Uridine  (cytosol)
   Genes: KEM_RS0106480
   Rhea 29362; KEGG R00963; MetaNetX MNXR102032

8. 5-Nucleotidase (dCMP), EC 3.1.3.5, 3.1.3.89
   dCMP + Water => Deoxycytidine + hydrogenphosphate  (cytosol)
   Genes: KEM_RS0106480
   Rhea 29366; KEGG R01664; MetaNetX MNXR102033

9. Deoxycytidine Deaminase, EC 3.5.4.5
   Deoxycytidine + Water + proton => Deoxyuridine + Ammonium  (cytosol)
   Genes: KEM_RS0122820
   Rhea 13436; KEGG R02485; MetaNetX MNXR97207

10. 5-Nucleotidase (CMP), EC 3.1.3.5, 3.1.3.91
   CMP + Water => Cytidine + hydrogenphosphate  (cytosol)
   Genes: KEM_RS0106480
   Rhea 29370; KEGG R00511; MetaNetX MNXR102034

11. Cytidine Deaminase, EC 3.5.4.5
   Cytidine + Water + proton => Ammonium + Uridine  (cytosol)
   Genes: KEM_RS0122820
   Rhea 16072; KEGG R01878; MetaNetX MNXR97039

12. 5-Nucleotidase (dTMP), EC 3.1.3.35, 3.1.3.5, 3.1.3.89
   dTMP + Water => hydrogenphosphate + Thymidine  (cytosol)
   Genes: KEM_RS0106480
   Rhea 11083; KEGG R01569; MetaNetX MNXR102035

Genes: KEM_RS0105785, KEM_RS0122820, KEM_RS0101540, KEM_RS0106480, KEM_RS0111440, KEM_RS0109575, KEM_RS0124305

Subsystem: Pyrimidine catabolism